Lipoic acid metabolism in Methylovorus sp. (strain SIP3-4)
Subsystem of Path2Models BMID000000141948, a genome-scale metabolic model of Methylovorus sp. (strain SIP3-4). It holds 4 reactions and 2 genes.
The model assigns no subsystems; reactions are grouped by the KEGG pathway of their KEGG reaction, so a group may be only a fragment of its pathway. Arrows are two-way because the pipeline did not curate directions.

- 2 5'-deoxyadenosine + 2 L-methionine zwitterion + a [lipoyl-carrier protein] N6-lipoyl-L-lysine <-> 2 S-adenosyl-L-methionine + Protein N6-(octanoyl)lysine + 2 a sulfur acceptor in the intracellular. protein N6-(octanoyl)lysine:sulfur sulfurtransferase (EC 2.8.1.8), encoded by Msip34_2543.
- apoprotein + octanoyl-[acyl-carrier protein] <-> Protein N6-(octanoyl)lysine + holo-[acyl-carrier protein] in the intracellular. octanoyl-[acp]:protein N6-octanoyltransferase (EC 2.3.1.181), encoded by Msip34_2542.
- holo-[acyl-carrier protein] + a [lipoyl-carrier protein] N6-lipoyl-L-lysine <-> Lipoyl-[acp] + apoprotein in the intracellular. lipoyl-[acp]:protein N6-lipoyltransferase (EC 2.3.1.181), encoded by Msip34_2542.
- 2 5'-deoxyadenosine + 2 L-methionine zwitterion + Lipoyl-[acp] <-> 2 S-adenosyl-L-methionine + 2 a sulfur acceptor + octanoyl-[acyl-carrier protein] in the intracellular. octanoyl-[acp]:sulfur sulfurtransferase (EC 2.8.1.8), encoded by Msip34_2543.

Genes: Msip34_2543, Msip34_2542